# De Novo Triacylglycerol Biosynthesis TG(8:0/i-17:0/17:0) (PW163946)

Organism: Bos taurus
Category: Metabolic
Propagated by homology from PW038571

## Description
A triglyceride (TG, triacylglycerol, TAG, or triacylglyceride) is an ester derived from glycerol and three fatty acids. Triglycerides are the main constituents of body fat in humans and other animals, as well as vegetable fat. They are also present in the blood to enable the bidirectional transference of adipose fat and blood glucose from the liver, and are a major component of human skin oils. (Wikipedia) De novo biosynthesis of triglycerides is also known as the phosphatidic acid pathway, and it is mainly associated with the liver and adipose tissue. All membrane-localized enzymes are coloured dark green in the image. First, dihydroxyacetone phosphate (or glycerone phosphate) from glycolysis is used by the cytosolic enzyme glycerol-3-phosphate dehydrogenase [NAD(+)] to synthesize sn-glycerol 3-phosphate. Second, the mitochondrial outer membrane enzyme glycerol-3-phosphate acyltransferase esterifies an acyl-group to the sn-1 position of sn-glycerol 3-phosphate to form 1-acyl-sn-glycerol 3-phosphate (lysophosphatidic acid or LPA). The next three steps are localized to the endoplasmic reticulum membrane. The enzyme 1-acyl-sn-glycerol-3-phosphate acyltransferase converts LPA into phosphatidic acid (1,2-diacyl-sn-glycerol 3-phosphate) by esterifying an acyl-group to the sn-2 position of the glycerol backbone. Next, magnesium-dependent phosphatidate phosphatase catalyzes the conversion of phosphatidic acid into diacylglycerol. Last, the enzyme diacylglycerol O-acyltransferase synthesizes triacylglycerol from diacylglycerol and a fatty acyl-CoA.

## Reactions among these elements
1. Dihydroxyacetone phosphate + NADH => Glycerol 3-phosphate + NAD; enzyme: Glycerol-3-phosphate dehydrogenase [NAD(+)], cytoplasmic (GPD1)
2. Octanoyl-CoA + Glycerol 3-phosphate => Coenzyme A + LysoPA(8:0/0:0); enzyme: Glycerol-3-phosphate acyltransferase (GNPAT)
3. LysoPA(8:0/0:0) + Isoheptadecanoyl-CoA => Coenzyme A + PA(8:0/i-17:0); enzyme: 1-Acyl-sn-glycerol-3-phosphate acyltransferase (AGPAT1)
4. PA(8:0/i-17:0) + Water => DG(8:0/i-17:0/0:0) + Phosphate; enzyme: Phosphatidate phosphatase
5. DG(8:0/i-17:0/0:0) + Heptadecanoyl-CoA => TG(8:0/i-17:0/17:0) + Coenzyme A; enzyme: Diacylglycerol O-acyltransferase

## Proteins
Glycerol-3-phosphate dehydrogenase [NAD(+)], cytoplasmic (GPD1, Q5EA88)

## Metabolites
Coenzyme A; DG(8:0/i-17:0/0:0); Dihydroxyacetone phosphate; Glycerol 3-phosphate; Heptadecanoyl-CoA; Hydrogen Ion; Isoheptadecanoyl-CoA; LysoPA(8:0/0:0); NAD; NADH; Octanoyl-CoA; PA(8:0/i-17:0); Phosphate; TG(8:0/i-17:0/17:0); Water